Fatty acid oxidation in Klebsiella pneumoniae UHKPC01
Subsystem of AGORA2 Klebsiella pneumoniae UHKPC01, a genome-scale metabolic model of Klebsiella pneumoniae UHKPC01, version 2.01. It holds 20 reactions and 33 genes.
Reactions are grouped by the subsystem they have in other AGORA2 strains.

1. acetyl-CoA C-acyltransferase (butanoyl-CoA) (r), EC 2.3.1.16
   Acetyl-CoA + Butanoyl-CoA ⇌ 3-Oxohexanoyl-CoA + CoA  (cytoplasm)
   Genes: HK56_RS19685 or HK56_RS11565 or WP_004151639.1 or HK56_RS09995 or HK56_RS23935 or HK56_RS20205 or HK56_RS20205 or HK56_RS23935 or WP_002916052.1 or WP_004151558.1 or WP_002913358.1 or HK56_RS19685 or HK56_RS11565 or HK56_RS09995 or WP_004151182.1 or HK56_RS15645 or WP_004151578.1 or WP_004152058.1
   MetaNetX MNXR343

2. acetyl-CoA C-acyltransferase (hexanoyl-CoA) (r), EC 2.3.1.16
   Acetyl-CoA + Hexanoyl-CoA (n-C6:0CoA) ⇌ 3-Oxooctanoyl-CoA + CoA  (cytoplasm)
   Genes: HK56_RS23935 or HK56_RS20205 or HK56_RS09995 or WP_004151639.1 or HK56_RS11565 or HK56_RS19685
   MetaNetX MNXR344

3. acetyl-CoA C-acyltransferase (octanoyl-CoA) (r), EC 2.3.1.16
   Acetyl-CoA + Octanoyl-CoA (n-C8:0CoA) ⇌ 3-Oxodecanoyl-CoA + CoA  (cytoplasm)
   Genes: HK56_RS23935 or HK56_RS20205 or HK56_RS09995 or WP_004151639.1 or HK56_RS11565 or HK56_RS19685
   MetaNetX MNXR345

4. acetyl-CoA C-acyltransferase (decanoyl-CoA) (r), EC 2.3.1.16
   Acetyl-CoA + Decanoyl-CoA (n-C10:0CoA) ⇌ 3-Oxododecanoyl-CoA + CoA  (cytoplasm)
   Genes: HK56_RS20205 or HK56_RS23935 or HK56_RS19685 or HK56_RS11565 or WP_004151639.1 or HK56_RS09995
   MetaNetX MNXR346

5. acetyl-CoA C-acyltransferase (dodecanoyl-CoA) (r), EC 2.3.1.16
   Acetyl-CoA + Dodecanoyl-CoA (n-C12:0CoA) ⇌ 3-Oxotetradecanoyl-CoA + CoA  (cytoplasm)
   Genes: HK56_RS20205 or HK56_RS23935 or HK56_RS19685 or HK56_RS11565 or WP_004151639.1 or HK56_RS09995
   MetaNetX MNXR347

6. acetyl-CoA C-acyltransferase (tetradecanoyl-CoA) (r), EC 2.3.1.16
   Acetyl-CoA + Tetradecanoyl-CoA (n-C14:0CoA) ⇌ 3-oxopalmitoyl-CoA(4-) + CoA  (cytoplasm)
   Genes: HK56_RS20205 or HK56_RS23935 or HK56_RS11565 or WP_004151639.1 or HK56_RS09995 or HK56_RS19685
   MetaNetX MNXR348

7. O-Acylcarnitine acylhydrolase
   H2O + O-Acylcarnitine ⇌ R total + L-Carnitine + H+  (cytoplasm)
   Genes: HK56_RS08695 or WP_002886900.1 or WP_002895166.1

8. Acylcoa Hydrolase, Cis, Cis-11, 14-Eicosadienoyl Coenzyme A
   cis,cis-11,14-eicosadienoyl-CoA + H2O → CoA + Cis,Cis-11,14-Eicosadienoic Acid + H+  (cytoplasm)
   Genes: WP_004151123.1 or HK56_RS02095

9. (13Z,16Z)-Docosadi-13,16-enoyl-CoA hydrolase
   (13Z,16Z)-Docosadi-13,16-enoyl-CoA + H2O ⇌ CoA + 13,16-Docosadienoic acid + 2 H+  (cytoplasm)
   Genes: HK56_RS02095 or WP_004151123.1

10. fatty-acyl-ACP hydrolase, EC 3.1.2.21
   H2O + Octanoyl-ACP (n-C8:0ACP) → acyl carrier protein + H+ + octanoate (n-C8:0)  (cytoplasm)
   Genes: HK56_RS02095 or WP_004151123.1
   MetaNetX MNXR82687

11. Acetyl Coenzyme A Acp Transacylase, EC 2.3.1.38
   acyl carrier protein + Acetyl-CoA ⇌ Acetyl-ACP + CoA  (cytoplasm)
   Genes: (HK56_RS03885 or HK56_RS21325) and HK56_RS03865
   MetaNetX MNXR35617

12. fatty-acyl-ACP hydrolase
   Decanoyl-ACP (n-C10:0ACP) + H2O ⇌ acyl carrier protein + caprate + H+  (cytoplasm)
   Genes: WP_004151123.1 or HK56_RS02095

13. Malonyl Coenzyme A-Acp Transacylase, EC 2.3.1.85
   acyl carrier protein + Malonyl-CoA ⇌ CoA + Malonyl-[acyl-carrier protein]  (cytoplasm)
   Genes: WP_002899289.1 or HK56_RS21525 or HK56_RS03870
   MetaNetX MNXR35619

14. (3S)-3-Hydroxyacyl-CoA:NAD+ oxidoreductase
   (S)-3-Hydroxyacyl-CoA + NAD+ ⇌ 3-Oxoacyl-CoA + H+ + NADH  (cytoplasm)
   Genes: WP_071526697.1 or HK56_RS19680 or HK56_RS09990 or HK56_RS20210

15. (S)-3-Hydroxybutanoyl-CoA:NADP+ oxidoreductase
   3-Hydroxybutanoyl-CoA + NADP+ ⇌ Acetoacetyl-CoA + 2 H+ + NADPH  (cytoplasm)
   Genes: HK56_RS09990 or WP_004151181.1

16. Palmitoyl Coenzyme A Hydrolase, EC 3.1.2.2
   clupanodonyl CoA + H2O → clupanodonic acid + CoA + H+  (cytoplasm)
   Genes: WP_004151123.1 or HK56_RS02095

17. Palmitoyl Coenzyme A Hydrolase, EC 3.1.2.2
   11Z,14Z,17Z-Eicosatrienoyl Coenzyme A + H2O → 11,14,17-Eicosatrienoic acid + CoA + H+  (cytoplasm)
   Genes: WP_004151123.1 or HK56_RS02095

18. Palmitoyl Coenzyme A Hydrolase, EC 3.1.2.2
   adrenyl coenzyme A + H2O → adrenic acid + CoA + H+  (cytoplasm)
   Genes: WP_004151123.1 or HK56_RS02095

19. (9S,10S)-10-hydroxy-9-(phosphonooxy)octadecanoate phosphohydrolase
   H2O + (9S,10S)-10-Hydroxy-9-(phosphonooxy)octadecanoate ⇌ (9S,10S)-9,10-Dihydroxyoctadecanoate + H+ + phosphate  (cytoplasm)
   Genes: WP_004151656.1

20. Palmitoyl-CoA:retinol O-acyltransferase
   O2 + Palmitoyl-CoA (n-C16:0CoA) + All-trans-Retinol → Retinyl Palmitate + CoA + H2O  (cytoplasm)
   Genes: WP_002913196.1 or WP_002913722.1 or HK56_RS19500